Reactions with no subsystem in Acinetobacter baumannii (strain AB0057) (part 6 of 6)
Subsystem of Path2Models BMID000000141096, a genome-scale metabolic model of Acinetobacter baumannii (strain AB0057). It holds 770 reactions and 589 genes.

- 3 H(+) + cyclic-2,3-O-oxalyl-L-threonate <=> dehydroascorbate (bicyclic form) in the intracellular. MNXR22397_i, no gene assigned.
- isocitrate(3-) <=> citrate in the intracellular. citrate hydroxymutase (EC 4.2.1.3), encoded by AB57_0124 or AB57_0636 or AB57_2462.
- (2S)-2-isopropylmalate(2-) <=> (2R,3S)-3-isopropylmalate(2-) in the intracellular. 3-isopropylmalate dehydratase (EC 4.2.1.33), encoded by AB57_0494 or AB57_0495 or MetaCyc_GHQY_507_MONOMER or MetaCyc_GHQY_508_MONOMER.
- H(+) + phenol + sulfate <=> aryl sulfate + H2O in the intracellular. aryl-sulfate sulfohydrolase (EC 3.1.6.1), encoded by MetaCyc_GHQY_1071_MONOMER.
- alpha,alpha'-trehalose 6-mycolate + phosphate <=> 6-O-mycolyl-trehalose-6-phosphate + H2O in the intracellular. MNXR24432_i (EC 3.1.3.12), encoded by MetaCyc_GHQY_870_MONOMER.
- 4 H2O + 2 a peptidoglycan dimer (mycobacteria) <=> H(+) + a peptidoglycan with D,D cross-links (mycobacteria) + 4 D-alanine zwitterion + ω, mono-trans,octa-cis-decaprenyl diphosphate in the intracellular. MNXR21182_i, no gene assigned.
- H(+) + ω, mono-trans,octa-cis-decaprenyl diphosphate + a peptidoglycan dimer (mycobacteria) <=> 2 N-acetylglucosamine--N-acetylmuramyl-(pentapeptide) pyrophosphoryl-decaprenol in the intracellular. MNXR21372_i (EC 2.4.1.-), no gene assigned.
- H(+) + N-acetylglucosamine--N-acetylmuramyl-(pentapeptide) pyrophosphoryl-decaprenol + UDP <=> N-acetylmuramoyl-pentapeptide-diphospho-decaprenol + UDP-N-acetyl-alpha-D-glucosamine(2-) in the intracellular. MNXR62270_i (EC 2.4.1.227), encoded by MetaCyc_GHQY_3777_MONOMER.
- UDP-N-acetylmuramoyl-L-alanyl-D-glutamyl-6-carboxy-L-lysyl-D-alanyl-D-alanine + trans,octacis-decaprenyl phosphate <=> N-acetylmuramoyl-pentapeptide-diphospho-decaprenol + UMP(2-) in the intracellular. MNXR62269_i (EC 2.7.8.-), encoded by MetaCyc_GHQY_3641_MONOMER.
- ditrans,octacis-undecaprenyl phosphate + UDP-N-acetylmuramoyl-L-alanyl-γ-D-glutamyl-L-lysyl-D-alanine <=> N-acetylmuramoyl-L-alanyl-γ-D-glutamyl-L-lysyl- D-alanyl-diphosphoundecaprenol + UMP(2-) in the intracellular. MNXR37391_i (EC 2.7.8.13), encoded by MetaCyc_GHQY_3641_MONOMER.
- H(+) + N-acetylmuramoyl-L-alanyl-D-glutamyl-L-lysyl-D-alanine-diphosphoundecaprenyl-N-acetylglucosamine + UDP <=> N-acetylmuramoyl-L-alanyl-γ-D-glutamyl-L-lysyl- D-alanyl-diphosphoundecaprenol + UDP-N-acetyl-alpha-D-glucosamine(2-) in the intracellular. MNXR62354_i (EC 2.4.1.227), encoded by MetaCyc_GHQY_3777_MONOMER.
- UDP-N-acetylmuramoyl-L-alanyl-gamma-D-glutamyl-L-lysyl-D-alanyl-D-alanine(3-) + ditrans,octacis-undecaprenyl phosphate <=> undecaprenyldiphosphonato-N-acetylmuramoyl-L-alanyl-D-gamma-glutamyl-L-lysyl-D-alanyl-D-alanine + UMP(2-) in the intracellular. MNXR36198_i (EC 2.7.8.13), encoded by MetaCyc_GHQY_3641_MONOMER.
- UMP(2-) + H2O <=> uridine + phosphate in the intracellular. RXN-14025, encoded by MetaCyc_GHQY_1983_MONOMER.
- 4 H2O + 2 a peptidoglycan dimer (mycobacteria) <=> H(+) + a peptidoglycan with L,D cross-links (mycobacteria) + 4 D-alanine zwitterion + ω, mono-trans,octa-cis-decaprenyl diphosphate in the intracellular. MNXR21181_i, no gene assigned.
- D-alanine zwitterion + UDP-N-acetylmuramoyl-L-alanyl-D-glutamyl-meso-2,6-diaminoheptanedioate-D-alanine(4-) <=> UDP-N-acetylmuramoyl-L-alanyl-D-glutamyl-6-carboxy-L-lysyl-D-alanyl-D-alanine + H2O in the intracellular. UDP-N-acetylmuramoyl-L-alanyl-D-glutamyl-6-carboxy-L-lysyl-D-alanyl-D-alanine carboxypeptidase (EC 3.4.17.8), encoded by MetaCyc_GHQY_333_MONOMER or MetaCyc_GHQY_1505_MONOMER.
- D-alanine zwitterion + UDP-N-acetylmuramoyl-L-alanyl-γ-D-glutamyl-L-lysyl-D-alanine <=> UDP-N-acetylmuramoyl-L-alanyl-gamma-D-glutamyl-L-lysyl-D-alanyl-D-alanine(3-) + H2O in the intracellular. MNXR35070_i (EC 3.4.17.14), encoded by MetaCyc_GHQY_333_MONOMER or MetaCyc_GHQY_1505_MONOMER.
- H(+) + UDP-N-acetylmuramoyl-L-alanyl-gamma-D-glutamyl-L-lysyl-D-alanyl-D-alanine(3-) + ADP + phosphate <=> ATP + D-alanyl-D-alanine + UDP-N-acetylmuramoyl-L-alanyl-D-gamma-glutamyl-L-lysine(3-) in the intracellular. MNXR26369_i (EC 6.3.2.10), encoded by MetaCyc_GHQY_3642_MONOMER.
- H(+) + a peptidoglycan with D,D cross-link (S. aureus) + 4 D-alanine zwitterion + Undecaprenyl diphosphate <=> 2 a peptidoglycan dimer (S. aureus) + 3 H2O in the intracellular. MNXR62278_i (EC 3.4.16.4), encoded by MetaCyc_GHQY_333_MONOMER or MetaCyc_GHQY_1505_MONOMER or MetaCyc_GHQY_2854_MONOMER.
- H(+) + a peptidoglycan dimer (S. aureus) + Undecaprenyl diphosphate <=> 2 undecaprenyldiphospho-N-acetyl-(N-acetylglucosaminyl)muramoyl-L-alanyl-D-isoglutaminyl-(glycyl)5-L-lysyl-D-alanyl-D-alanine in the intracellular. MNXR62347_i (EC 2.4.1.129), encoded by MetaCyc_GHQY_3644_MONOMER.
- D-alanine zwitterion + a N-acetylglucosamine--N-acetylmuramyl-(tetrapeptide) pyrophosphoryl-undecaprenol <=> a lipid II + H2O in the intracellular. MNXR19851_i (EC 3.4.16.4), encoded by MetaCyc_GHQY_333_MONOMER or MetaCyc_GHQY_1505_MONOMER or MetaCyc_GHQY_2910_MONOMER or MetaCyc_GHQY_2854_MONOMER.
- H(+) + a peptidoglycan with D,D cross-link (E. faecium) + 4 D-alanine zwitterion + Undecaprenyl diphosphate <=> 2 a peptidoglycan dimer (E. faeciums) + 3 H2O in the intracellular. MNXR62358_i (EC 3.4.16.4), encoded by MetaCyc_GHQY_333_MONOMER or MetaCyc_GHQY_1505_MONOMER or MetaCyc_GHQY_2854_MONOMER.
- H(+) + a peptidoglycan dimer (E. faeciums) + Undecaprenyl diphosphate <=> 2 N-acetylmuramoyl-L-alanyl-D-isoglutaminyl-N-(β-D-asparaginyl)-L-lysyl-D-alanyl-D-alanine-diphosphoundecaprenyl-N-acetylglucosamine in the intracellular. MNXR62357_i (EC 2.4.1.129), encoded by MetaCyc_GHQY_3644_MONOMER.
- a peptidoglycan dimer (meso-diaminopimelate containing) + 2 H2O <=> a peptidoglycan with D,D cross-links (meso-diaminopimelate containing) + 2 D-alanine zwitterion + Undecaprenyl diphosphate in the intracellular. MNXR62348_i (EC 3.4.16.4), encoded by MetaCyc_GHQY_333_MONOMER or MetaCyc_GHQY_1505_MONOMER or MetaCyc_GHQY_2854_MONOMER.
- undecaprenyldiphosphonato-N-acetyl-(N-acetylglucosaminyl)muramoyl-L-alanyl-gamma-D-glutamyl-L-lysyl-D-alanyl-D-alanine + peptidoglycan <=> peptidoglycan + Undecaprenyl diphosphate in the intracellular. MNXR61525_i (EC 2.4.1.129), encoded by MetaCyc_GHQY_3644_MONOMER.
- H2O + peptidoglycan <=> N-acetyl-D-glucosamine + a peptidoglycan with cleaved N-acetyl-glucosamine in the intracellular. MNXR61699_i (EC 3.2.1.17), encoded by MetaCyc_GHQY_2660_MONOMER.
- H2O + beta-D-GlcpNAc-(1->4)-beta-D-GlcpNAc-(1->4)-beta-D-GlcpNAc <=> N-acetyl-D-glucosamine + N,N'-diacetylchitobiose in the intracellular. MNXR62645_i (EC 3.2.1.52), encoded by MetaCyc_GHQY_607_MONOMER.
- H(+) + a peptidoglycan dimer (tetrapeptide) + Undecaprenyl diphosphate <=> 2 N-acetylmuramoyl-L-alanyl-D-isoglutaminyl-N-(β-D-asparaginyl)-L-lysyl-D-alanine-diphosphoundecaprenyl-N-acetylglucosamine in the intracellular. MNXR62355_i (EC 2.4.1.129), encoded by MetaCyc_GHQY_3644_MONOMER.
- H(+) + a peptidoglycan dimer (meso-diaminopimelate containing) + Undecaprenyl diphosphate <=> 2 N-acetylmuramoyl-L-alanyl-D-glutamyl-meso-2,6-diaminopimelyl-D-alanyl-D-alanine-diphosphoundecaprenyl-N-acetylglucosamine in the intracellular. MNXR63920_i (EC 2.4.1.129), encoded by MetaCyc_GHQY_1082_MONOMER or MetaCyc_GHQY_3644_MONOMER.
- GlcNAc-1,6-anhMurNAc-L-Ala-γ-D-Glu-DAP-D-Ala + H2O <=> N-acetyl-β-D-glucosamine(anhydrous)-N-acetylmuramate + L-alanyl-gamma-D-glutamyl-meso-diaminopimelate-D-alanine in the intracellular. MNXR24228_i (EC 3.5.1.28), encoded by MetaCyc_GHQY_91_MONOMER.
- N-acetyl-beta-D-glucosamine + 1,6-anhydro-N-acetyl-beta-muramate <=> N-acetyl-β-D-glucosamine(anhydrous)-N-acetylmuramate + H2O in the intracellular. MNXR63890_i (EC 3.2.1.52), encoded by MetaCyc_GHQY_607_MONOMER.
- trehalose-cis-keto-mono-mycolate + phosphate <=> 6-O-cis-keto-mycolyl-trehalose-6-phosphate + H2O in the intracellular. MNXR24435_i (EC 3.1.3.12), encoded by MetaCyc_GHQY_870_MONOMER.
- S-methyl-5-thio-D-ribulose 1-phosphate(2-) <=> 1-methylthio-xylulose 5-phosphate: C6H11O7PS in the intracellular. RXN-14006, no gene assigned.
- H2O + an N-acetyl-D-galactosalaminyl-[glycoprotein] <=> Polysaccharide + N-acetyl-beta-D-galactosamine in the intracellular. MNXR62415_i (EC 3.2.1.52), encoded by MetaCyc_GHQY_607_MONOMER.
- 2 H(+) + Polysaccharide + ferulate <=> feruloyl-polysaccharide + H2O in the intracellular. 4-hydroxy-3-methoxycinnamoyl-sugar hydrolase (EC 3.1.1.73), encoded by MetaCyc_GHQY_1199_MONOMER.
- H(+) + CoA + 3-hydroxy-2-isobutyrate <=> 3-hydroxy-2-methylpropanoyl-CoA(4-) + H2O in the intracellular. 3-Hydroxy-2-methylpropanoyl-CoA hydrolase (EC 3.1.2.4), encoded by MetaCyc_GHQY_153_MONOMER.
- H2O + methylacrylyl-CoA <=> 3-hydroxy-2-methylpropanoyl-CoA(4-) in the intracellular. MNXR62029_i (EC 4.2.1.17), encoded by MetaCyc_GHQY_153_MONOMER or MetaCyc_GHQY_688_MONOMER or MetaCyc_GHQY_1035_MONOMER or MetaCyc_GHQY_1527_MONOMER or MetaCyc_GHQY_1815_MONOMER or MetaCyc_GHQY_2975_MONOMER or MetaCyc_GHQY_3443_MONOMER or MetaCyc_GHQY_152_MONOMER or MetaCyc_GHQY_399_MONOMER or MetaCyc_GHQY_1533_MONOMER or MetaCyc_GHQY_1534_MONOMER or MetaCyc_GHQY_1594_MONOMER.
- an N-acetyl-β-D-hexosaminide + H2O <=> an N-acetyl-β-D-hexosamine + A in the intracellular. MNXR61712_i (EC 3.2.1.52), encoded by MetaCyc_GHQY_607_MONOMER.
- 2 H2O + chloride salt <=> H(+) + hydrogen peroxide + A + Cl(-) in the intracellular. chloride:hydrogen-peroxide oxidoreductase (EC 1.11.1.10, 1.11.1.-), encoded by MetaCyc_GHQY_2167_MONOMER.
- H2O + Asn-tRNA(Asn) <=> 2 H(+) + L-asparagine zwitterion + tRNA(Asn) in the intracellular. MNXR62606_i (EC 3.1.1.29), encoded by MetaCyc_GHQY_893_MONOMER.
- AMP + RNase II substrate with no poly-A tail <=> RNase II poly-A substrate mRNA in the intracellular. MNXR24324_i (EC 3.1.13.1), encoded by MetaCyc_GHQY_679_MONOMER or MetaCyc_GHQY_1160_MONOMER or MetaCyc_GHQY_3261_MONOMER or MetaCyc_GHQY_3475_MONOMER.
- H2O + myo-inositol monophosphate <=> myo-inositol + phosphate in the intracellular. MNXR37344_i (EC 3.1.3.25), encoded by MetaCyc_GHQY_3549_MONOMER.
- H2O + 1D-myo-inositol 6-phosphate(2-) <=> myo-inositol + phosphate in the intracellular. MNXR58022_i (EC 3.1.3.25), no gene assigned.
- myo-inositol + phosphate <=> 1D-myo-inositol (5)-monophosphate + H2O in the intracellular. MNXR62244_i (EC 3.1.3.25), no gene assigned.
- H2O + 1D-myo-inositol (2) monophosphate <=> myo-inositol + phosphate in the intracellular. MNXR63326_i, no gene assigned.
- DNA combined with exogenous DNA to form a recombinational junction <=> resolution of recombinational junction formation of two intact strands in the intracellular. MNXR19655_i (EC 3.1.22.4), encoded by MetaCyc_GHQY_1757_MONOMER.
- double-stranded DNA <=> a 5' phosphodinucleotide + a 5'-phosphooligonucleotide in the intracellular. MNXR61645_i (EC 3.1.21.1), encoded by MetaCyc_GHQY_3692_MONOMER.
- double-stranded DNA <=> a 5'-phosphooligonucleotide in the intracellular. MNXR63859_i (EC 3.1.11.5), encoded by MetaCyc_GHQY_448_MONOMER or MetaCyc_GHQY_449_MONOMER or MetaCyc_GHQY_450_MONOMER.
- H(+) + UDP-N-acetylmuramoyl-L-alanyl-D-gamma-glutamyl-meso-2,6-diaminoheptanedioate(4-) + ADP + phosphate <=> ATP + UDP-N-acetyl-alpha-D-muramate + L-Ala-D-Glu-meso-A2pm in the intracellular. MNXR56026_i (EC 6.3.2.-), encoded by MetaCyc_GHQY_40_MONOMER.
- H2O + 5-chloro-4-hydroxy-2-oxopentanoate <=> 5-chloro-5-deoxy-D-ribonate in the intracellular. MNXR21669_i (EC 4.2.1.-), encoded by MetaCyc_GHQY_2120_MONOMER or MetaCyc_GHQY_2172_MONOMER.
- H2O + phosphatidylglycerophosphate (1-octadecenoyl(9Z), 2-palmitoyl) <=> phosphate + 1-18:1-2-16:0-phosphatidylglycerol in the intracellular. MNXR62919_i (EC 3.1.3.27), encoded by MetaCyc_GHQY_610_MONOMER or MetaCyc_GHQY_3832_MONOMER.
- H2O + a protein-L-tyrosine phosphate <=> a [protein]-L-tyrosine + phosphate in the intracellular. MNXR20666_i (EC 3.1.3.48), encoded by MetaCyc_GHQY_3352_MONOMER or MetaCyc_GHQY_96_MONOMER or MetaCyc_GHQY_2363_MONOMER.
- H(+) + ADP + a protein-L-tyrosine phosphate <=> ATP + a [protein]-L-tyrosine in the intracellular. MNXR19561_i (EC 2.7.10.1, 2.7.10.2), encoded by MetaCyc_GHQY_95_MONOMER.
- beta-D-glucose 1-phosphate(2-) <=> alpha-D-glucose 1-phosphate(2-) in the intracellular. MNXR37313_i, no gene assigned.
- beta-D-galactose <=> alpha-D-galactose in the intracellular. MNXR8754_i (EC 5.1.3.3, 5.1.3.-), encoded by MetaCyc_GHQY_1058_MONOMER.
- H(+) + alpha-D-galactose 1-phosphate(2-) + ADP <=> ATP + alpha-D-galactose in the intracellular. MNXR20373_i (EC 2.7.1.6), no gene assigned.
- a 16S rRNA pseudouridine516 <=> a 16S rRNA uridine516 in the intracellular. MNXR9196_i (EC 5.4.99.19), encoded by MetaCyc_GHQY_2907_MONOMER.
- H2O + 1,6-anhydro-N-acetyl-beta-muramate + ATP <=> H(+) + N-acetyl-beta-muramate 6-phosphate + ADP in the intracellular. ATP:1,6-anhydro-N-acetylmuramate 6-phosphotransferase (EC 2.7.1.170), encoded by MetaCyc_GHQY_2_MONOMER.
- a cis-Δ3-decenoyl-[acp] <=> a trans-Δ2-decenoyl-[acp] in the intracellular. MNXR20037_i (EC 5.3.3.14), no gene assigned.
- (S)-4,5-dihydroxypentane-2,3-dione <=> (2S,4S)-2-methyl-2,4-dihydroxydihydrofuran-3-one in the intracellular. MNXR20792_i, no gene assigned.
- H2O + (2S,4S)-2-methyl-2,4-dihydroxydihydrofuran-3-one <=> (2S,4S)-2-methyl-2,3,3,4-tetrahydroxytetrahydrofuran in the intracellular. MNXR20794_i, no gene assigned.
- a tRNA pseudouridine38-40 <=> a tRNA uridine38-40 in the intracellular. MNXR48354_i (EC 5.4.99.12), encoded by MetaCyc_GHQY_3601_MONOMER or MetaCyc_GHQY_514_MONOMER.
- ATP + double-stranded DNA <=> a negatively supercoiled DNA + ADP + phosphate in the intracellular. MNXR61838_i (EC 5.99.1.3), encoded by MetaCyc_GHQY_17_MONOMER or MetaCyc_GHQY_3019_MONOMER.
- a negatively supercoiled DNA <=> a relaxed DNA in the intracellular. MNXR20040_i (EC 5.99.1.2), encoded by MetaCyc_GHQY_240_MONOMER or MetaCyc_GHQY_3799_MONOMER or MetaCyc_GHQY_269_MONOMER or MetaCyc_GHQY_533_MONOMER.
- a protein with oxidized disulfide bonds <=> a protein with reduced sulfide groups in the intracellular. MNXR20312_i, encoded by MetaCyc_GHQY_393_MONOMER.
- (S)-4,5-dihydroxypentane-2,3-dione <=> (2R,4S)-2-methyl-2,4-dihydroxydihydrofuran-3-one in the intracellular. MNXR62124_i, no gene assigned.
- H2O + (2R,4S)-2-methyl-2,4-dihydroxydihydrofuran-3-one <=> (2R,4S)-2-methyltetrahydrofuran-2,3,3,4-tetrol in the intracellular. MNXR62125_i, no gene assigned.
- 2-Hydroxy-2,4-pentadienoate <=> (3Z)-2-oxopent-3-enoate in the intracellular. MNXR63002_i, no gene assigned.
- D-arabinose 5-phosphate <=> D-ribulose 5-phosphate(2-) in the intracellular. D-arabinose-5-phosphate aldose-ketose-isomerase (EC 5.3.1.13), encoded by MetaCyc_GHQY_1419_MONOMER.
- a DNA segment <=> a DNA segment in reverse orientation in the intracellular. MNXR24194_i (EC 5.99.1.-), encoded by MetaCyc_GHQY_304_MONOMER or MetaCyc_GHQY_2301_MONOMER.
- glycolaldehyde + 2-amino-6-(hydroxymethyl)-7,8-dihydropteridin-4-ol <=> 7,8-dihydromonapterin in the intracellular. MNXR62226_i (EC 4.1.2.25), encoded by MetaCyc_GHQY_2465_MONOMER.
- 2 H(+) + N-ethylmaleimide <=> N-ethylsuccinimide in the intracellular. MNXR24195_i (EC 1.-.-.-), encoded by MetaCyc_GHQY_3753_MONOMER.
- 2 H2O + 2 a phenoxyl radical of a phenolic donor <=> a phenolic donor + hydrogen peroxide in the intracellular. MNXR20621_i (EC 1.11.1.7), encoded by MetaCyc_GHQY_2237_MONOMER.
- 2,3-diketogulonate <=> 2-carboxy-L-xylonolactone in the intracellular. MNXR22398_i, no gene assigned.
- H2O + 2-carboxy-L-xylonolactone <=> H(+) + 2-carboxy-L-threo-pentonate in the intracellular. MNXR22399_i, no gene assigned.
- H2O + phenoxy radical VI <=> phenoxy radical VIII + hydrogen peroxide in the intracellular. MNXR21219_i (EC 1.11.2.-), encoded by MetaCyc_GHQY_2237_MONOMER.
- cyclic- 3,4-O-oxalyl-L-threonate <=> cyclic-2,3-O-oxalyl-L-threonate in the intracellular. MNXR22400_i, no gene assigned.
- peptidylproline (ω = 180) <=> peptidylproline (ω = 0) in the intracellular. MNXR49336_i (EC 5.2.1.8), encoded by MetaCyc_GHQY_63_MONOMER or MetaCyc_GHQY_1863_MONOMER or MetaCyc_GHQY_2912_MONOMER or MetaCyc_GHQY_55_MONOMER or MetaCyc_GHQY_93_MONOMER or MetaCyc_GHQY_94_MONOMER or MetaCyc_GHQY_591_MONOMER or MetaCyc_GHQY_1031_MONOMER or MetaCyc_GHQY_1792_MONOMER or MetaCyc_GHQY_2431_MONOMER or MetaCyc_GHQY_3319_MONOMER.
- aromatic amino acid <=> an ester of aromatic amino acids in the intracellular. MNXR49770_i (EC 3.4.21.111), encoded by MetaCyc_GHQY_2290_MONOMER.
- H2O + adenosylcobalamin 5'-phosphate <=> adenosylcobalamin + phosphate in the intracellular. MNXR9339_i (EC 3.1.3.73), encoded by MetaCyc_GHQY_1888_MONOMER.
- H2O + phenoxy radical VI <=> 2 H(+) + phenoxy radical VII + hydrogen peroxide in the intracellular. MNXR21218_i (EC 1.11.2.-), encoded by MetaCyc_GHQY_2237_MONOMER.
- nonpolar amino acid <=> an ester of hydrophobic-amino acids in the intracellular. MNXR61771_i (EC 3.4.21.111), encoded by MetaCyc_GHQY_2290_MONOMER.
- a peptidoglycan polymer <=> a peptidoglycan polymer with GlcNAc end + a peptidoglycan polymer with 1,6-anhydromuropeptide end in the intracellular. MNXR24217_i (EC 3.2.1.-), encoded by MetaCyc_GHQY_2738_MONOMER.
- a tRNA pseudouridine32 <=> a tRNA uridine32 in the intracellular. MNXR9193_i (EC 5.4.99.28), encoded by MetaCyc_GHQY_906_MONOMER.
- a 23S rRNA pseudouridine2457 <=> a 23S rRNA uridine2457 in the intracellular. MNXR9197_i (EC 5.4.99.20), encoded by MetaCyc_GHQY_906_MONOMER.
- a pseudouridine2605 in 23S rRNA <=> a 23S rRNA uridine2605 in the intracellular. MNXR9199_i (EC 5.4.99.22), encoded by MetaCyc_GHQY_876_MONOMER or MetaCyc_GHQY_906_MONOMER.
- a 23S rRNA pseudouridine955/2504/2580 <=> a 23S rRNA uridine955/2504/2580 in the intracellular. MNXR21745_i (EC 5.4.99.24), encoded by MetaCyc_GHQY_494_MONOMER or MetaCyc_GHQY_906_MONOMER.
- CMP + H2O <=> cytidine + phosphate in the intracellular. RXN-14026, encoded by MetaCyc_GHQY_1983_MONOMER.
- 3-methyladenine + a DNA containing a purinic site <=> a DNA with alkylated adenine + H2O in the intracellular. MNXR24216_i (EC 3.2.2.20), encoded by MetaCyc_GHQY_3879_MONOMER.
- a 23S rRNA pseudouridine2604 <=> a uridine2604 in 23S rRNA in the intracellular. MNXR9198_i (EC 5.4.99.21), encoded by MetaCyc_GHQY_906_MONOMER.
- H(+) + GMP(3-) + adenosylcobalamin 5'-phosphate <=> adenosylcobinamide-GDP + alpha-ribazole 5'-phosphate(2-) in the intracellular. MNXR11325_i (EC 2.7.8.26), encoded by MetaCyc_GHQY_1890_MONOMER.
- a 23S rRNA pseudouridine1911/1915/1917 <=> a 23S rRNA uridine1911/1915/1917 in the intracellular. MNXR21744_i (EC 5.4.99.23), encoded by MetaCyc_GHQY_906_MONOMER.
- single-stranded DNA <=> a short RNA Segment in the intracellular. MNXR63873_i (EC 2.7.7.-), encoded by MetaCyc_GHQY_904_MONOMER.
- H(+) + serine zwitterion + phosphate <=> H(+) + O-phosphonatooxyserine(2-) + H2O in the intracellular. MNXR56429_i (EC 3.1.3.3), encoded by MetaCyc_GHQY_3826_MONOMER or MetaCyc_GHQY_3257_MONOMER.
- an insertion sequence element IS30 <=> an insertion sequence IS30 with integrated transposon in the intracellular. MNXR24206_i (EC 2.7.7.-), encoded by MetaCyc_GHQY_7_MONOMER or MetaCyc_GHQY_8_MONOMER or MetaCyc_GHQY_11_MONOMER or MetaCyc_GHQY_12_MONOMER or MetaCyc_GHQY_131_MONOMER or MetaCyc_GHQY_251_MONOMER or MetaCyc_GHQY_526_MONOMER or MetaCyc_GHQY_527_MONOMER or MetaCyc_GHQY_561_MONOMER or MetaCyc_GHQY_562_MONOMER or MetaCyc_GHQY_567_MONOMER or MetaCyc_GHQY_568_MONOMER or MetaCyc_GHQY_577_MONOMER or MetaCyc_GHQY_934_MONOMER or MetaCyc_GHQY_935_MONOMER or MetaCyc_GHQY_2758_MONOMER or MetaCyc_GHQY_2759_MONOMER or MetaCyc_GHQY_3098_MONOMER.
- H2O + nigerose <=> 2 alpha-D-glucose in the intracellular. MNXR14470_i (EC 3.2.1.-, 3.2.1.20, 3.2.1.3), encoded by MetaCyc_GHQY_609_MONOMER.
- cellodextrin <=> cellulose + H2O in the intracellular. MNXR49662_i (EC 3.2.1.4), encoded by MetaCyc_GHQY_609_MONOMER.
- ADP + single-stranded DNA + phosphate <=> a supercoiled duplex DNA + ATP in the intracellular. MNXR63871_i, encoded by MetaCyc_GHQY_536_MONOMER or MetaCyc_GHQY_951_MONOMER or MetaCyc_GHQY_1398_MONOMER or MetaCyc_GHQY_1542_MONOMER or MetaCyc_GHQY_2420_MONOMER or MetaCyc_GHQY_2499_MONOMER or MetaCyc_GHQY_2711_MONOMER or MetaCyc_GHQY_3230_MONOMER or MetaCyc_GHQY_3538_MONOMER.
- ATP + cob(I)yrinate a,c-diamide <=> adenosylcob(III)yrinate a,c-diamide + triphosphate(4-) in the intracellular. MNXR62102_i (EC 2.5.1.17), encoded by MetaCyc_GHQY_3364_MONOMER.
- beta-lactam + H2O <=> a substituted β-amino acid in the intracellular. beta-Lactamhydrolase (EC 3.5.2.6), encoded by MetaCyc_GHQY_9_MONOMER or MetaCyc_GHQY_451_MONOMER or MetaCyc_GHQY_474_MONOMER or MetaCyc_GHQY_2371_MONOMER or MetaCyc_GHQY_2787_MONOMER or MetaCyc_GHQY_3058_MONOMER.
- adenine + 2'-(5''-triphosphoribosyl)-3'-dephospho-CoA <=> ATP + 3'-dephospho-CoA(2-) in the intracellular. ATP:3'-dephospho-CoA 5-triphosphoribosyltransferase (EC 2.7.8.25), encoded by MetaCyc_GHQY_1661_MONOMER.
- 4 H(+) + phthalate(2-) + 2,2'-disulfonyl azobenzene + 3-[(4-amino-6-chloro-1,3,5-triazin-2-yl)amino]benzenesulfonate <=> Reactive Blue 5 + hydrogen peroxide in the intracellular. MNXR21736_i (EC 1.11.1.19), encoded by MetaCyc_GHQY_1848_MONOMER.
- 3-trans,5-cis-tetradecadienoyl-CoA <=> 2-trans,5-cis-tetradecadienoyl-CoA in the intracellular. MNXR63919_i, no gene assigned.
- H2O + 2-trans,5-cis-tetradecadienoyl-CoA <=> 3-hydroxy-5-cis-tetradecenoyl-CoA in the intracellular. MNXR24269_i, encoded by MetaCyc_GHQY_153_MONOMER or MetaCyc_GHQY_688_MONOMER or MetaCyc_GHQY_1035_MONOMER or MetaCyc_GHQY_1527_MONOMER or MetaCyc_GHQY_1815_MONOMER or MetaCyc_GHQY_2975_MONOMER or MetaCyc_GHQY_3443_MONOMER.
- (6R)-5,10-methenyltetrahydrofolate + ADP + phosphate <=> (6S)-5-formyltetrahydrofolate(2-) + ATP in the intracellular. MNXR2316_i (EC 6.3.3.2), encoded by MetaCyc_GHQY_1124_MONOMER.
- 6 H(+) + 5-hydroxy-6-methylpyridine-3,4-dicarboxylate <=> 5-formyl-3-hydroxy-2-methylpyidine-4-carboxylate + H2O in the intracellular. MNXR23441_i, no gene assigned.
- H(+) + 4-pyridoxate <=> 5-formyl-3-hydroxy-2-methylpyidine-4-carboxylate in the intracellular. MNXR23442_i, no gene assigned.
- H2O + 3-trans,5-cis-tetradecadienoyl-CoA <=> H(+) + CoA + 3-trans,5-cis-tetradecadienoate in the intracellular. MNXR63918_i (EC 3.1.2.-), encoded by MetaCyc_GHQY_404_MONOMER or MetaCyc_GHQY_1078_MONOMER or MetaCyc_GHQY_3534_MONOMER.
- H2O + adenosine 3',5'-bisphosphate <=> AMP + phosphate in the intracellular. Adenosine 3',5'-bisphosphate 3'-phosphohydrolase (EC 3.1.3.7), encoded by MetaCyc_GHQY_1842_MONOMER.
- trehalose-trans-methoxy-mono-mycolate + phosphate <=> 6-O-trans-methoxy-mycolyl-trehalose-6-phosphate + H2O in the intracellular. MNXR24434_i (EC 3.1.3.12), encoded by MetaCyc_GHQY_870_MONOMER.
- a DNA containing a apyrimidinic site <=> a damaged DNA pyrimidine in the intracellular. MNXR24138_i (EC 4.2.99.18), encoded by MetaCyc_GHQY_1117_MONOMER.
- (2R)-2-methylacyl-CoA <=> (2S)-2-methylacyl-CoA in the intracellular. (2S)-2-Methylacyl-CoA 2-epimerase (EC 5.1.99.4), encoded by MetaCyc_GHQY_3338_MONOMER.
- a 3'-terminal unsaturated sugar + a 5'-phosphopolynucleotide <=> a DNA containing abasic site in the intracellular. MNXR20028_i (EC 4.2.99.18), encoded by MetaCyc_GHQY_1117_MONOMER.
- cyclobutadipyrimidine <=> DNA-Adjacent-Pyrimidines in the intracellular. MNXR61929_i (EC 4.1.99.3), encoded by MetaCyc_GHQY_2913_MONOMER or MetaCyc_GHQY_2914_MONOMER.
- trans-dodec-2-enoyl-CoA(4-) <=> cis-dodec-3-enoyl-CoA(4-) in the intracellular. 3-cis-Dodecenoyl-CoA delta3-cis-delta2-trans-isomerase (EC 5.3.3.8), encoded by MetaCyc_GHQY_1587_MONOMER.
- trehalose-cis-methoxy-mono-mycolate + phosphate <=> 6-O-cis-methoxy-mycolyl-trehalose-6-phosphate + H2O in the intracellular. MNXR24433_i (EC 3.1.3.12), encoded by MetaCyc_GHQY_870_MONOMER.
- 4 H(+) + a trans2,cis-5-dienoyl-CoA <=> a trans3,cis-5-dienoyl-CoA in the intracellular. MNXR62615_i (EC 5.3.3.8), encoded by MetaCyc_GHQY_1587_MONOMER.
- H2O + digallate <=> H(+) + 2 gallate in the intracellular. digallate acylhydrolase (EC 3.1.1.20), encoded by MetaCyc_GHQY_1199_MONOMER.
- H(+) + a kanamycin-3-phosphate + ADP <=> kanamycins + ATP in the intracellular. MNXR20475_i (EC 2.7.1.95), encoded by MetaCyc_GHQY_1794_MONOMER or MetaCyc_GHQY_2203_MONOMER or MetaCyc_GHQY_295_MONOMER.
- trehalose-trans-keto-mono-mycolate + phosphate <=> 6-O-trans-keto-mycolyl-trehalose-6-phosphate + H2O in the intracellular. MNXR24436_i (EC 3.1.3.12), encoded by MetaCyc_GHQY_870_MONOMER.
- glycine + L-tyrosine zwitterion + L-aspartate(1-) + L-lysinium(1+) + L-threonine zwitterion + L-isoleucine zwitterion + L-leucine zwitterion + L-valine zwitterion + L-argininium(1+) + L-asparagine zwitterion + glutamate(1-) + L-glutamine zwitterion + L-proline + L-histidine zwitterion + L-alanine zwitterion + L-serine + L-cysteine zwitterion + L-methionine zwitterion + L-phenylalanine + L-tryptophan zwitterion + AMP + GMP(3-) + CMP + UMP(2-) + dAMP + dGMP(2-) + dCMP(2-) + dTMP + glycogen + ATP => ADP + phosphate + biomass in the biomass. BIOMASS_REACTION, no gene assigned.
- H(+) + isobutyryl-CoA + FAD <=> H(+) + FADH2 + methylacrylyl-CoA in the intracellular. MNXR62024_i (EC 1.3.8.-), encoded by MetaCyc_GHQY_151_MONOMER.
- ATP + long chain polyphosphate <=> long chain polyphosphate + ADP in the intracellular. MNXR20651_i (EC 2.7.4.1), encoded by MetaCyc_GHQY_1083_MONOMER or MetaCyc_GHQY_1984_MONOMER.
- H2O + long chain polyphosphate <=> long chain polyphosphate + phosphate in the intracellular. MNXR20341_i (EC 3.6.1.11), encoded by MetaCyc_GHQY_720_MONOMER.
- H2O + beta-D-fructofuranoside <=> beta-D-fructofuranose + beta-D-fructofuranoside in the intracellular. MNXR63848_i (EC 3.2.1.26), encoded by MetaCyc_GHQY_304_MONOMER.
- beta-D-fructofuranose + beta-D-glucose 6-phosphate(2-) <=> sucrose 6(F)-phosphate(2-) + H2O in the intracellular. MNXR19759_i (EC 3.2.1.26), encoded by MetaCyc_GHQY_304_MONOMER.
- hydrogen peroxide + 2 Betanidin <=> betanidin quinone + 2 H2O + Betanidin in the intracellular. MNXR63593_i (EC 1.11.1.7), encoded by MetaCyc_GHQY_2237_MONOMER.
- (3E)-5-oxopent-3-ene-1,2,5-tricarboxylate <=> (3E)-5-oxopent-3-ene-1,2,5-tricarboxylate in the intracellular. MNXR6708_i (EC 5.3.3.10), encoded by MetaCyc_GHQY_2419_MONOMER.
- polypeptide <=> 2 polypeptide in the intracellular. MNXR19827_i (EC 3.4.11.-, 3.4.11.2, 3.4.21.-), encoded by MetaCyc_GHQY_2778_MONOMER or MetaCyc_GHQY_2415_MONOMER.